KBase model GCF_000829195.1: Tyrosine metabolism
Organism: Bacillus sp. OxB-1
7 reactions and 11 genes.
The model file names no subsystems; reactions are grouped by the subsystem or pathway that their identifiers have in BiGG, VMH, KEGG or MetaCyc, so a group may be only a fragment of its pathway.

- NADH + O2 + H+ + 3-Hydroxyphenylacetate -> H2O + NAD + Homoprotocatechuate in the cytosol. 3-Hydroxyphenylacetate,NADH:oxygen oxidoreductase (3-hydroxylating) (EC 1.14.13.3, 1.14.14.9), encoded by OXB_RS16030 and OXB_RS12585 and OXB_RS13475 and OXB_RS17175 and OXB_RS17135.
- O2 + Homoprotocatechuate -> H+ + 5-Carboxymethyl-2-hydroxymuconic semialdehyde in the cytosol. 3,4-Dihydroxyphenylacetate:oxygen 2,3-oxidoreductase (decyclizing) (EC 1.13.11.15), encoded by OXB_RS17165.
- H2O + NAD + 5-Carboxymethyl-2-hydroxymuconic semialdehyde -> NADH + 2 H+ + 5-Carboxymethyl-2-hydroxymuconate in the cytosol. 5-carboxymethyl-2-hydroxymuconic-semialdehyde:NAD+ oxidoreductase (EC 1.1.1.312, 1.2.1.45, 1.2.1.60), encoded by OXB_RS12625 and OXB_RS17090.
- 5-Carboxymethyl-2-hydroxymuconate <-> 5-Carboxy-2-oxohept-3-enedioate in the cytosol. 5-Carboxymethyl-2-hydroxymuconate delta2,delta4-2-oxo,delta3-isomerase (EC 5.3.3.10), encoded by OXB_RS17110.
- H+ + 5-Carboxy-2-oxohept-3-enedioate -> CO2 + 2-Hydroxyhepta-2,4-dienedioate in the cytosol. 5-Oxopent-3-ene-1,2,5-tricarboxylate carboxy-lyase (EC 4.1.1.68), encoded by OXB_RS17120 and OXB_RS17115.
- 2-Hydroxyhepta-2,4-dienedioate -> 2-Oxohept-3-enedioate in the cytosol. rxn02885 (EC 5.3.2.M1, 5.3.3.-), encoded by OXB_RS17120 and OXB_RS17115.
- NADH + O2 + H+ + 4-Hydroxyphenylacetate -> H2O + NAD + Homoprotocatechuate in the cytosol. 4-hydroxyphenylacetate,NADH:oxygen oxidoreductase (3-hydroxylating) (EC 1.14.13.3, 1.14.14.9), encoded by OXB_RS16030 and OXB_RS12585 and OXB_RS13475 and OXB_RS17175 and OXB_RS17135.

Genes: OXB_RS17120, OXB_RS17115, OXB_RS17110, OXB_RS17165, OXB_RS12625, OXB_RS17090, OXB_RS16030, OXB_RS12585, OXB_RS13475, OXB_RS17175, OXB_RS17135